pst_feeder (gregmedlock/psy_recon), a genome-scale metabolic model of an organism or community that the file does not name: subsystems with one or two reactions
The model file names no subsystems; reactions are grouped by the subsystem or pathway that their identifiers have in BiGG, VMH, KEGG or MetaCyc, so a group may be only a fragment of its pathway.

Starch and sucrose metabolism
- H2O + CELB => 2 beta-D-Glucose in the cytosol. cellobiose glucohydrolase (EC 3.2.1.21), encoded by PSPTO_4290.

Retinol metabolism
- O2 + beta-Carotene <=> 2 Retinal in the cytosol. beta-Carotene:oxygen 15,15'-oxidoreductase (bond-cleaving) (EC 1.13.11.63, 1.14.99.36), encoded by PSPTO_4235.

Riboflavin metabolism
- 2 6-7-Dimethyl-8--1-D-ribityllumazine + H+ => Riboflavin + 4--1-D-Ribitylamino-5-aminouracil in the cytosol. 6,7-Dimethyl-8-(1-D-ribityl)lumazine:6,7-dimethyl-8-(1-D-ribityl)lumazine 2,3-butanediyltransferase (EC 2.5.1.9), encoded by PSPTO_0691.

D-Glutamine and D-glutamate metabolism
- L-Glutamate <=> D-Glutamate in the cytosol. glutamate racemase (EC 5.1.1.3), encoded by PSPTO_1112.
- UDP-MurNAc + ATP + L-Alanine => UDP-N-acetylmuramoyl-L-alanine + ADP + Phosphate + H+ in the cytosol. UDP-N-acetylmuramate:L-alanine ligase (ADP-forming) (EC 6.3.2.8), encoded by PSPTO_4407.

D-Alanine metabolism
- L-Alanine <=> D-Alanine in the cytosol. alanine racemase (EC 5.1.1.1), encoded by PSPTO_0103.
- ATP + 2 D-Alanine => Ala-Ala + ADP + Phosphate + H+ in the cytosol. D-AlanineD-Alanine ligase (ADP-forming) (EC 6.3.2.4), encoded by PSPTO_4406.

Propanoate metabolism
- Methylisocitrate <=> Succinate + Pyruvate in the cytosol. (2S,3R)-3-hydroxybutane-1,2,3-tricarboxylate pyruvate-lyase (succinate-forming) (EC 4.1.3.30), encoded by PSPTO_2287.
- D-methylmalonyl-CoA + Pyruvate <=> Propionyl-CoA + Oxaloacetate in the cytosol. (S)-2-Methyl-3-oxopropanoyl-CoA:pyruvate carboxyltransferase (EC 2.1.3.1), encoded by PSPTO_5081 and PSPTO_5083 and PSPTO_5084 and PSPTO_5085.

Glyoxylate and dicarboxylate metabolism
- 4-Hydroxy-2-oxoglutarate <=> Glyoxalate + Pyruvate in the cytosol. 4-hydroxy-2-oxoglutarate glyoxylate-lyase (pyruvate-forming) (EC 4.1.3.16, 4.1.3.42), encoded by PSPTO_1302.

Nicotinate and nicotinamide metabolism
- O2 + L-Aspartate => Iminoaspartate + H2O2 + H+ in the cytosol. L-aspartate:oxygen oxidoreductase (EC 1.4.3.16), encoded by PSPTO_4225.

D-Arginine and D-ornithine metabolism
- Ornithine <=> D-Ornithine in the cytosol. ornithine racemase (EC 5.1.1.10, 5.1.1.12, 5.1.1.9), encoded by PSPTO_0103.

Phenylalanine metabolism
- L-Phenylalanine + 2-Oxoglutarate <=> Phenylpyruvate + L-Glutamate in the cytosol. L-Phenylalanine:2-oxoglutarate aminotransferase (EC 2.6.1.1, 2.6.1.5, 2.6.1.57), encoded by PSPTO_5339 or PSPTO_2163.

Ubiquinone and other terpenoid-quinone biosynthesis
- L-Tyrosine + 2-Oxoglutarate <=> p-hydroxyphenylpyruvate + L-Glutamate in the cytosol. L-Tyrosine:2-oxoglutarate aminotransferase (EC 2.6.1.1, 2.6.1.5, 2.6.1.57), encoded by PSPTO_5339.
- Chorismate => 4-Hydroxybenzoate + Pyruvate in the cytosol. chorismate pyruvate-lyase (4-hydroxybenzoate-forming) (EC 4.1.3.40), encoded by PSPTO_5475.

Glycerolipid metabolism
- Glycerol + ATP <=> Glycerol-3-phosphate + ADP + H+ in the cytosol. ATP:glycerol 3-phosphotransferase (EC 2.7.1.30), encoded by PSPTO_4168.
- NAD + Glycerol <=> D-Glyceraldehyde + NADH + H+ in the cytosol. Glycerol:NAD+ oxidoreductase (EC 1.1.1.-, 1.1.1.1, 1.1.1.21), encoded by PSPTO_1558.

Fructose and mannose metabolism
- D-Mannitol + NAD <=> D-Fructose + NADH + H+ in the cytosol. D-Mannitol:NAD+ 2-oxidoreductase (EC 1.1.1.11, 1.1.1.124, 1.1.1.138), encoded by PSPTO_2703.
- D-fructose-1-phosphate + ATP <=> D-fructose-1,6-bisphosphate + ADP + H+ in the cytosol. ATP:D-fructose-1-phosphate 6-phosphotransferase (EC 2.7.1.56), encoded by PSPTO_0955.

beta-Alanine metabolism
- 3-Oxopropanoate + L-Alanine <=> beta-Alanine + Pyruvate in the cytosol. L-Alanine:3-oxopropanoate aminotransferase (EC 2.6.1.18), encoded by PSPTO_0774.

Phenylalanine, tyrosine and tryptophan biosynthesis
- Chorismate + NH3 => Anthranilate + H2O + Pyruvate + H+ in the cytosol. chorismate pyruvate-lyase (amino-accepting; anthranilate-forming) (EC 4.1.3.27), encoded by (PSPTO_0592 and PSPTO_0568) or PSPTO_2287.
- L-Glutamine + Chorismate => Pyruvate + L-Glutamate + H+ + Anthranilate in the cytosol. Chorismate pyruvate-lyase (amino-accepting) (EC 4.1.3.27), encoded by (PSPTO_0592 and PSPTO_0568) or PSPTO_2287.

Galactose metabolism
- 2-Dehydro-3-deoxy-D-galactonate 6-phosphate <=> Glyceraldehyde3-phosphate + Pyruvate in the cytosol. 2-dehydro-3-deoxy-D-galactonate-6-phosphate D-glyceraldehyde-3-phosphate-lyase (pyruvate-forming) (EC 4.1.2.21, 4.1.2.55), encoded by PSPTO_2178.

D-galacturonate degradation II
- D-Galacturonate + H2O + NAD <=> D-Mucic acid + NADH + 2 H+ in the cytosol. D-galacturonate:NAD+ 1-oxidoreductase (EC 1.1.1.203), encoded by PSPTO_1053.

Biosynthesis of siderophore group nonribosomal peptides
- Isochorismate + H2O => 2,3-Dihydroxy-2,3-dihydrobenzoate + Pyruvate in the cytosol. Isochorismate pyruvate-hydrolase (EC 3.3.2.1), encoded by PSPTO_1354 or PSPTO_1356 or PSPTO_1859 or PSPTO_2039 or PSPTO_2981.

L-cysteine degradation III
- HCN + Mercaptopyruvate <=> Thiocyanate + Pyruvate + H+ in the cytosol. 3-mercaptopyruvate:cyanide sulfurtransferase (EC 2.8.1.2), encoded by PSPTO_0420.

Biotin metabolism
- Pimeloyl-CoA + L-Alanine + H+ => 8-Amino-7-oxononanoate + CoA + CO2 in the cytosol. 6-Carboxyhexanoyl-CoA:L-alanine C-carboxyhexanoyltransferase (decarboxylating) (EC 2.3.1.47), encoded by PSPTO_0495.

Cyanoamino acid metabolism
- L-3-Cyanoalanine + L-Glutamate <=> gamma-Glutamyl-beta-cyanoalanine + H2O in the cytosol. (5-Glutamyl)-peptide:amino-acid 5-glutamyltransferase (EC 2.3.2.2), encoded by PSPTO_0787.

Vitamin B6 metabolism
- 4-(Phosphonooxy)-threonine + 2-Oxoglutarate <=> 2-Oxo-3-hydroxy-4-phosphobutanoate + L-Glutamate in the cytosol. O-Phospho-4-hydroxy-L-threonine:2-oxoglutarate aminotransferase (EC 2.6.1.52), encoded by PSPTO_1746.

Pentose phosphate pathway
- 2-Keto-3-deoxy-6-phosphogluconate <=> Pyruvate + Glyceraldehyde3-phosphate in the cytosol. 2-dehydro-3-deoxy-D-gluconate-6-phosphate D-glyceraldehyde-3-phosphate-lyase (EC 4.1.2.-, 4.1.2.14), encoded by PSPTO_1302.

Ascorbate and aldarate metabolism
- D-Mucic acid => 5-Dehydro-4-deoxy-D-glucarate + H2O in the cytosol. galactarate hydro-lyase (5-dehydro-4-deoxy-D-glucarate-forming) (EC 4.2.1.42), encoded by PSPTO_4547.

Thiamine metabolism
- Pyruvate + H+ + Glyceraldehyde3-phosphate => 1-deoxy-D-xylulose5-phosphate + CO2 in the cytosol. 1-Deoxy-D-xylulose-5-phosphate pyruvate-lyase (carboxylating) (EC 2.2.1.7), encoded by PSPTO_0698.

Primary bile acid biosynthesis
- Glycocholate + H2O <=> Cholate + Glycine in the cytosol. Glycocholate amidohydrolase (EC 3.5.1.24), encoded by PSPTO_0338 or PSPTO_5528 or PSPTO_4945.

Naphthalene degradation
- 2-Hydroxy-3-carboxybenzalpyruvate + H2O <=> 3-Formylsalicylic acid + Pyruvate in the cytosol. rxn04732 (EC 4.2.1.-), encoded by unknown gene.

adenosylcobalamin biosynthesis II (aerobic)
- S-Adenosyl-L-methionine + UroporphyrinogenIII <=> S-Adenosyl-homocysteine + Precorrin 1 + H+ in the cytosol. S-adenosyl-L-methionine:uroporphyrinogen-III C-methyltransferase (EC 2.1.1.107), encoded by PSPTO_2300.
- S-Adenosyl-L-methionine + Precorrin 1 <=> S-Adenosyl-homocysteine + Precorrin 2 in the cytosol. S-adenosyl-L-methionine:precorrin-1 C-methyltransferase (EC 2.1.1.107), encoded by PSPTO_3344.

glycerol degradation I
- Glycerol [cytosol] <=> Glycerol [extracellular space]. glycerol transport in/out via diffusion reversible, encoded by PSPTO_4167.

TCA cycle VII (acetate-producers)
- Ubiquinone-8 + L-Malate => Ubiquinol-8 + Oxaloacetate in the cytosol. FAD-dependent malate dehydrogenase (EC 1.1.5.4, 1.1.99.16), encoded by PSPTO_1136.